akk_GCF_000020225.1 (Zhangjyfree/fast-mic-manuscript): THRBIOSYN-GS
Organism: an organism or community that the file does not name
4 reactions and 3 genes.

1. ATP:L-aspartate 4-phosphotransferase, EC 2.7.2.4
   ATP + L-Aspartate <-> ADP + 4-Phospho-L-aspartate  (cytosol)
   Genes: NC_010655_1_1975

2. L-Aspartate-4-semialdehyde:NADP+ oxidoreductase (phosphorylating), EC 1.2.1.11
   Phosphate + NADP + L-Aspartate4-semialdehyde <-> H+ + NADPH + 4-Phospho-L-aspartate  (cytosol)
   Genes: NC_010655_1_1267

3. L-Homoserine:NAD+ oxidoreductase, EC 1.1.1.3
   H+ + NADH + L-Aspartate4-semialdehyde -> NAD + L-Homoserine  (cytosol)
   Genes: NC_010655_1_1974

4. L-Homoserine:NADP+ oxidoreductase, EC 1.1.1.3
   H+ + NADPH + L-Aspartate4-semialdehyde -> NADP + L-Homoserine  (cytosol)
   Genes: NC_010655_1_1974

Genes: NC_010655_1_1975, NC_010655_1_1974, NC_010655_1_1267